pyruvate fermentation to butanol I in an organism or community that the file does not name
Subsystem of filtered-Reactions.tbl (DriesClose/Validation-PaRMMoSaHN), a genome-scale metabolic model of an organism or community that the file does not name. It holds 34 reactions and 16 genes.

- NADP + Ethanol <=> H+ + NADPH + Acetaldehyde in the cytosol. Ethanol:NADP+ oxidoreductase (EC 1.1.1.2), encoded by NOEMGP_01005 or NOEMGP_01010 or NOEMGP_06640. KEGG R00746; MetaNetX MNXR95726.
- NADP + Glycerol <=> H+ + NADPH + D-Glyceraldehyde in the cytosol. Glycerol:NADP+ oxidoreductase (EC 1.1.1.2), encoded by NOEMGP_01005 or NOEMGP_01010 or NOEMGP_06640. KEGG R01041; MetaNetX MNXR95711.
- NAD + CoA + Butanal <=> H+ + NADH + Butyryl-CoA in the cytosol. butanal:NAD+ oxidoreductase (CoA-acylating) (EC 1.2.1.57), encoded by NOEMGP_11310 or NOEMGP_12045. KEGG R01172; MetaNetX MNXR96320.
- NADP + CoA + Butanal <=> H+ + NADPH + Butyryl-CoA in the cytosol. butanal:NADP+ oxidoreductase (CoA-acylating) (EC 1.2.1.57), encoded by NOEMGP_11310 or NOEMGP_12045. KEGG R01173; MetaNetX MNXR106851.
- Acetyl-CoA + Butyryl-CoA <=> CoA + 3-Oxohexanoyl-CoA in the cytosol. butanoyl-CoA:acetyl-CoA C-butanoyltransferase (EC 2.3.1.9, 2.3.1.16), encoded by NOEMGP_10645 or NOEMGP_14215 or NOEMGP_15040. KEGG R01177; MetaNetX MNXR95196.
- NAD + (S)-Hydroxyhexanoyl-CoA <=> H+ + NADH + 3-Oxohexanoyl-CoA in the cytosol. (S)-Hydroxyhexanoyl-CoA:NAD+ oxidoreductase (EC 1.1.1.35), encoded by NOEMGP_10635. KEGG R04748; MetaNetX MNXR100543.
- NAD + (S)-3-Hydroxybutyryl-CoA <=> H+ + NADH + Acetoacetyl-CoA in the cytosol. (S)-3-Hydroxybutanoyl-CoA:NAD+ oxidoreductase (EC 1.1.1.35), encoded by NOEMGP_10635. KEGG R01975; MetaNetX MNXR100541.
- 2 Acetyl-CoA <=> CoA + Acetoacetyl-CoA in the cytosol. Acetyl-CoA:acetyl-CoA C-acetyltransferase (EC 2.3.1.16, 2.3.1.9), encoded by NOEMGP_10645 or NOEMGP_14215 or NOEMGP_15040. KEGG R00238; MetaNetX MNXR95194.
- NADP + Tryptophol <=> H+ + NADPH + Indoleacetaldehyde in the cytosol. indole-3-ethanol:NADP+ oxidoreductase (EC 1.1.1.2), encoded by NOEMGP_01005 or NOEMGP_01010 or NOEMGP_06640. KEGG R02680; MetaNetX MNXR107662.
- (S)-3-Hydroxybutyryl-CoA <=> H2O + Crotonyl-CoA in the cytosol. (S)-3-Hydroxybutanoyl-CoA hydro-lyase (EC 4.2.1.150), encoded by NOEMGP_10675 or NOEMGP_14210 or NOEMGP_15035. KEGG R03026; MetaNetX MNXR97883.
- (R)-3-Hydroxybutanoyl-CoA <=> H2O + Crotonyl-CoA in the cytosol. (3R)-3-Hydroxybutanoyl-CoA hydro-lyase (EC 4.2.1.150), encoded by NOEMGP_10675 or NOEMGP_14210 or NOEMGP_15035. KEGG R03027; MetaNetX MNXR107898.
- H+ + H2O + Crotonyl-CoA <=> 3-Hydroxybutanoyl-CoA in the cytosol. rxn03874 (EC 4.2.1.150), encoded by NOEMGP_10675 or NOEMGP_14210 or NOEMGP_15035. KEGG R05595; MetaNetX MNXR109706.
- 2 NADH + Crotonyl-CoA + 2 Oxidizedferredoxin => 2 NAD + Butyryl-CoA + 2 Reducedferredoxin in the cytosol. Butyryl-CoA dehydrogenase (Etf complex) (EC 1.3.1.109), encoded by NOEMGP_09925 or NOEMGP_10620 or NOEMGP_10705.
- CO2 + H+ + Acetyl-CoA + 2 Reducedferredoxin <=> Pyruvate + CoA + 2 Oxidizedferredoxin in the cytosol. pyruvate ferredoxin oxidoreductase (EC 1.2.7.1, 1.2.7.2), encoded by NOEMGP_03035.
- Pyruvate + 2 H+ + CoA + FMN => CO2 + Acetyl-CoA + FMNH2 in the cytosol. PDH2 (EC 1.2.7.1, 1.2.7.2), encoded by NOEMGP_03035.
- CoA + 2-Oxobutyrate + 2 Oxidizedferredoxin => CO2 + H+ + Propionyl-CoA + 2 Reducedferredoxin in the cytosol. 2-oxobutanoate:ferredoxin 2-oxidoreductase (CoA-propionylating) (EC 1.2.7.1, 1.2.7.2), encoded by NOEMGP_03035.
- NAD + (S)-3-Hydroxyhexadecanoyl-CoA <=> H+ + NADH + 3-Oxopalmitoyl-CoA in the cytosol. (S)-3-Hydroxyhexadecanoyl-CoA:NAD+ oxidoreductase (EC 1.1.1.35), encoded by NOEMGP_10635. KEGG R04737; MetaNetX MNXR100548.
- NAD + (S)-3-Hydroxydodecanoyl-CoA <=> H+ + NADH + 3-Oxododecanoyl-CoA in the cytosol. (S)-3-Hydroxydodecanoyl-CoA:NAD+ oxidoreductase (EC 1.1.1.35), encoded by NOEMGP_10635. KEGG R04741; MetaNetX MNXR100546.
- NAD + (S)-Hydroxydecanoyl-CoA <=> H+ + NADH + 3-Oxodecanoyl-CoA in the cytosol. (S)-Hydroxydecanoyl-CoA:NAD+ oxidoreductase (EC 1.1.1.35), encoded by NOEMGP_10635. KEGG R04743; MetaNetX MNXR100545.
- NAD + (S)-Hydroxyoctanoyl-CoA <=> H+ + NADH + 3-Oxooctanoyl-CoA in the cytosol. (S)-Hydroxyoctanoyl-CoA:NAD+ oxidoreductase (EC 1.1.1.35), encoded by NOEMGP_10635. KEGG R04745; MetaNetX MNXR100544.
- NAD + 3alpha,7alpha,24-Trihydroxy-5beta-cholestanoyl-CoA <=> H+ + NADH + 3alpha,7alpha-Dihydroxy-5beta-24-oxocholestanoyl-CoA in the cytosol. 3alpha,7alpha,24-trihydroxy-5beta-cholestanoyl-CoA:NAD+ oxidoreductase (EC 1.1.1.35), encoded by NOEMGP_10635. KEGG R04810; MetaNetX MNXR109134.
- NAD + 3alpha,7alpha,12alpha,24-Tetrahydroxy-5beta-cholestanoyl-CoA <=> H+ + NADH + 3alpha,7alpha,12alpha-Trihydroxy-5beta-24-oxocholestanoyl-CoA in the cytosol. 3alpha,7alpha,12alpha,24-tetrahydroxy-5beta-cholestanoyl-CoA:NAD+ oxidoreductase (EC 1.1.1.35), encoded by NOEMGP_10635. KEGG R04812; MetaNetX MNXR109136.
- NAD + (24R,25R)-3alpha,7alpha,12alpha,24-Tetrahydroxy-5beta-cholestan-26- oyl-CoA <=> H+ + NADH + 3alpha,7alpha,12alpha-Trihydroxy-5beta-24-oxocholestanoyl-CoA in the cytosol. 3alpha,7alpha,12alpha,24-tetrahydroxy-5beta-cholestanoyl-CoA:NAD+ oxidoreductase (EC 1.1.1.35), encoded by NOEMGP_10635.
- NADP + 6-Hydroxyhexanoate <=> H+ + NADPH + 6-Oxohexanoate in the cytosol. 6-Hydroxyhexanoate:NADP+ oxidoreductase (EC 1.1.1.2), encoded by NOEMGP_01005 or NOEMGP_01010 or NOEMGP_06640. KEGG R05231; MetaNetX MNXR109407.
- NAD + (Hydroxymethylphenyl)succinyl-CoA <=> H+ + NADH + Benzoylsuccinyl-CoA in the cytosol. (3S)-3-Hydroxyacyl-CoA:NAD+ oxidoreductase (EC 1.1.1.35), encoded by NOEMGP_10635. KEGG R05575; MetaNetX MNXR109693.
- H+ + NADH + 3-Oxoadipyl-CoA => NAD + (3S)-3-Hydroxyadipyl-CoA in the cytosol. (S)-3-hydroxyacyl-CoA:NAD+ oxidoreductase (EC 1.1.1.35), encoded by NOEMGP_10635. KEGG R06941; MetaNetX MNXR100555.
- NAD + (S)-3-Hydroxyacyl-CoA <=> H+ + NADH + 3-Oxoacyl-CoA in the cytosol. (3S)-3-Hydroxyacyl-CoA:NAD+ oxidoreductase (EC 1.1.1.35), encoded by NOEMGP_10635. KEGG R01778; MetaNetX MNXR100551.
- H+ + NADH + 3-Oxotetradecanoyl-CoA => NAD + (S)-3-Hydroxytetradecanoyl-CoA in the cytosol. (S)-3-Hydroxytetradecanoyl-CoA:NAD+ oxidoreductase (EC 1.1.1.35), encoded by NOEMGP_10635. KEGG R04739; MetaNetX MNXR100547.
- NAD + 3-Hydroxy-OPC8-CoA <=> H+ + NADH + 3-Oxo-OPC8-CoA in the cytosol. rxn07680 (EC 1.1.1.35), encoded by NOEMGP_10635. KEGG R07890; MetaNetX MNXR111473.
- NAD + 3-Hydroxy-OPC6-CoA <=> H+ + NADH + 3-Oxo-OPC6-CoA in the cytosol. rxn07684 (EC 1.1.1.35), encoded by NOEMGP_10635. KEGG R07894; MetaNetX MNXR111477.
- NAD + 3-Hydroxy-OPC4-CoA <=> H+ + NADH + 3-Oxo-OPC4-CoA in the cytosol. rxn07688 (EC 1.1.1.35), encoded by NOEMGP_10635. KEGG R07898; MetaNetX MNXR111481.
- NAD + 3-Hydroxy-5-methylhex-4-enoyl-CoA <=> H+ + NADH + 5-Methyl-3-oxo-4-hexenoyl-CoA in the cytosol. 3-hydroxy-5-methylhex-4-enoyl-CoA:NAD+ oxidoreductase (EC 1.1.1.35), encoded by NOEMGP_10635. KEGG R08094; MetaNetX MNXR111673.
- NAD + (S)-3-Hydroxyoctadecanoyl-CoA => H+ + NADH + 3-Oxostearoyl-CoA in the cytosol. 3-hydroxyacyl-CoA dehydrogenase (3-oxooctadecanoyl-CoA) (EC 1.1.1.35), encoded by NOEMGP_10635.
- NAD + (2R)-3-hydroxy-2-methylpropanoate <=> H+ + NADH + (2S)-2-methyl-3-oxopropanoate in the cytosol. 3-Hydroxy-2-methylpropanoate:NAD+ oxidoreductase (EC 1.1.1.35), encoded by NOEMGP_10635.